Sulfur cycle - Schizophyllum commune
KEGG pathway scm01320
Organism: Schizophyllum commune (Eukaryotes > Fungi > Basidiomycetes > Agaricomycetes)
The steps and any description are KEGG's general ones. This genome's genes are matched to them by orthology.
Class: Pathway map

Sulfur is one of the six most common chemical elements CHNOPS that constitute living organisms. This map shows a biogeochemical cycle of sulfur compounds and how different microorganisms are responsible for chemical transformations under different environments including atmospheric, hydrospheric and lithospheric environments. Details of chemical reactions and responsible enzymes are shown in map00920 for Sulfur metabolism. Here chemical transformations are represented by KEGG modules, including sulfur reduction from elemental sulfur to hydrogen sulfide by sulfur-reducing bacteria and archaea, sulfide oxidation from hydrogen sulfide to elemental sulfur by sulfur-oxidizing phototrophs, sulfur oxidataion from thiosulfate to sulfate by sulfur-oxidizing chemotrophs, dissimilatory sulfate reduction by sulfate-reducing bacteria and archaea, and assimilatory sulfate reduction by both prokaryotes and eukaryotes excluding animals.

Assimilatory sulfate reduction, sulfate => H2S (module M00176, partly present):
1. Sulfate => Adenylyl sulfate. ATP + Sulfate <=> Diphosphate + Adenylyl sulfate (R00529, EC 2.7.7.4). Catalysed by sulfate adenylyltransferase: SCHCODRAFT_02632420 (SCHCO_02632420).
2. Adenylyl sulfate => 3'-Phosphoadenylyl sulfate. ATP + Adenylyl sulfate <=> ADP + 3'-Phosphoadenylyl sulfate (R00509, EC 2.7.1.25). Catalysed by adenylylsulfate kinase: SCHCODRAFT_02632832 (SCHCO_02632832).
3. 3'-Phosphoadenylyl sulfate => Sulfite. Thioredoxin + 3'-Phosphoadenylyl sulfate <=> Thioredoxin disulfide + Sulfite + Adenosine 3',5'-bisphosphate (R02021, EC 1.8.4.8). Catalysed by phosphoadenosine phosphosulfate reductase: SCHCODRAFT_02622365 (SCHCO_02622365).
4. Sulfite => Hydrogen sulfide. Hydrogen sulfide + 3 NADP+ + 3 H2O <=> Sulfite + 3 NADPH + 3 H+ (R00858, EC 1.8.1.2). Catalysed by sulfite reductase (NADPH) flavoprotein alpha-component: SCHCODRAFT_02499521 (SCHCO_02499521).

Further reactions:
  Hydrogen sulfide => L-Cysteine. O-Acetyl-L-serine + Hydrogen sulfide <=> L-Cysteine + Acetate (R00897, EC 2.5.1.47). Catalysed by cysteine synthase: SCHCODRAFT_02632888 (SCHCO_02632888), SCHCODRAFT_02738874 (SCHCO_02738874); O-acetylhomoserine/O-acetylserine sulfhydrylase: SCHCODRAFT_02614313 (SCHCO_02614313).
